2-nitrotoluene degradation in Isoalcanivorax pacificus
Subsystem of Alcanivorax-pacificus (paromita98/RECONSTRUCTION-OF-GENOME-SCALE-METABOLIC-MODEL), a genome-scale metabolic model of Isoalcanivorax pacificus. It holds 6 reactions.

1. Catechol:oxygen 2,3-oxidoreductase(decyclizing), EC 1.13.11.2
   O2 + Catechol → H+ + 2-Hydroxymuconic semialdehyde  (cytosol)
   KEGG R00816; MetaNetX MNXR96456

2. 3-Methylcatechol:oxygen 2,3-oxidoreductase(decyclizing), EC 1.13.11.2
   O2 + 3-Methylcatechol → H+ + 2-Hydroxy-6-oxo-hept-2,4-dienoate  (cytosol)
   MetaNetX MNXR116787

3. 4-Methylcatechol:oxygen 2,3-oxidoreductase(decyclizing), EC 1.13.11.2
   O2 + 4-Methylcatechol → H+ + 2-Hydroxy-5-methyl-cis,cis-muconic semialdehyde  (cytosol)
   KEGG R05295; MetaNetX MNXR95032

4. rxn03704, EC 1.13.11.2
   O2 + 3-Vinylcatechol → H+ + 2-Hydroxy-6-oxoocta-2,4,7-trienoate  (cytosol)
   KEGG R05404; MetaNetX MNXR109552

5. rxn03706, EC 1.13.11.2
   O2 + 4-Chlorocatechol → H+ + 5-Chloro-2-hydroxymuconic semialdehyde  (cytosol)
   KEGG R05406; MetaNetX MNXR109554

6. 2,3-dihydroxybenzenesulfonate 2,3-dioxygenase, EC 1.13.11.2
   H2O + O2 + 3-Sulfocatechol → 2 H+ + Sulfite + 2-Hydroxymuconate  (cytosol)
   MetaNetX MNXR111380